A KEGG organism pathway
Organism: Desulfuromonas sp. DDH964 (Prokaryotes > Bacteria > Thermodesulfobacteriota > Desulfuromonas) (part 4 of 7)
Projected from a reference pathway through KEGG orthologs, so not all of it need apply to this organism.

## Reaction sequence 51 (genes listed for only part of it)
1) L-Glutamate <=> L-Glutamyl-tRNA(Glu). tRNA(Glu) + L-Glutamate + ATP <=> L-Glutamyl-tRNA(Glu) + Diphosphate + AMP (R05578, EC 6.1.1.17). Catalysed by glutamyl-tRNA synthetase: DBW_2001.
2) L-Glutamyl-tRNA(Glu) <=> (S)-4-Amino-5-oxopentanoate. Reaction R04109 (DBW_3489), as in step 1 of reaction sequence 11.
3) (S)-4-Amino-5-oxopentanoate <=> 5-Aminolevulinate. Reaction R02272 (DBW_0440), as in step 2 of reaction sequence 11.
4) 5-Aminolevulinate <=> Porphobilinogen. Reaction R00036 (DBW_3447), as in step 3 of reaction sequence 11.
5) Porphobilinogen <=> Hydroxymethylbilane. Reaction R00084 (DBW_3488), as in step 4 of reaction sequence 11.
6) Hydroxymethylbilane <=> Uroporphyrinogen III. Reaction R03165 (DBW_3487), as in step 5 of reaction sequence 11.
7) Uroporphyrinogen III <=> Coproporphyrinogen III. Uroporphyrinogen III <=> Coproporphyrinogen III + 4 CO2 (R03197, EC 4.1.1.37). Catalysed by uroporphyrinogen decarboxylase: DBW_0172, DBW_1051.
8) Coproporphyrinogen III <=> Protoporphyrinogen IX. Reaction R03220 or R06895. No gene is listed for this step.
9) Protoporphyrinogen IX <=> Protoporphyrin. Protoporphyrinogen IX + 3 Oxygen <=> Protoporphyrin + 3 Hydrogen peroxide (R03222, EC 1.3.3.4). Catalysed by protoporphyrinogen/coproporphyrinogen III oxidase: DBW_1069.
10) Protoporphyrin <=> Heme. Protoporphyrin + Fe2+ <=> Heme + 2 H+ (R00310, EC 4.98.1.1). Catalysed by protoporphyrin/coproporphyrin ferrochelatase: DBW_1058.

## Reaction sequence 52 (genes listed for only part of it)
1) GTP <=> 2,5-Diamino-6-(5-phospho-D-ribosylamino)pyrimidin-4(3H)-one. GTP + 4 H2O <=> Formate + 2,5-Diamino-6-(5-phospho-D-ribosylamino)pyrimidin-4(3H)-one + 2 Orthophosphate (R00425, EC 3.5.4.25). Catalysed by 3,4-dihydroxy 2-butanone 4-phosphate synthase / GTP cyclohydrolase II: DBW_1829.
2) 2,5-Diamino-6-(5-phospho-D-ribosylamino)pyrimidin-4(3H)-one <=> 5-Amino-6-(5'-phosphoribosylamino)uracil. 2,5-Diamino-6-(5-phospho-D-ribosylamino)pyrimidin-4(3H)-one + H2O <=> 5-Amino-6-(5'-phosphoribosylamino)uracil + Ammonia (R03459, EC 3.5.4.26). Catalysed by diaminohydroxyphosphoribosylaminopyrimidine deaminase / 5-amino-6-(5-phosphoribosylamino)uracil reductase: DBW_1827.
3) 5-Amino-6-(5'-phosphoribosylamino)uracil <=> 5-Amino-6-(5'-phospho-D-ribitylamino)uracil. 5-Amino-6-(5'-phospho-D-ribitylamino)uracil + NADP+ <=> 5-Amino-6-(5'-phosphoribosylamino)uracil + NADPH + H+ (R03458, EC 1.1.1.193). Catalysed by diaminohydroxyphosphoribosylaminopyrimidine deaminase / 5-amino-6-(5-phosphoribosylamino)uracil reductase: DBW_1827.
4) 5-Amino-6-(5'-phospho-D-ribitylamino)uracil <=> 5-Amino-6-(1-D-ribitylamino)uracil. Reaction R07280. No gene is listed for this step.
5) New starting compound: D-Ribulose 5-phosphate <=> L-3,4-Dihydroxybutan-2-one 4-phosphate. D-Ribulose 5-phosphate <=> L-3,4-Dihydroxybutan-2-one 4-phosphate + Formate (R07281, EC 4.1.99.12). Catalysed by 3,4-dihydroxy 2-butanone 4-phosphate synthase / GTP cyclohydrolase II: DBW_1829.
6) 5-Amino-6-(1-D-ribitylamino)uracil + L-3,4-Dihydroxybutan-2-one 4-phosphate <=> 6,7-Dimethyl-8-(D-ribityl)lumazine. 5-Amino-6-(1-D-ribitylamino)uracil + L-3,4-Dihydroxybutan-2-one 4-phosphate <=> 6,7-Dimethyl-8-(D-ribityl)lumazine + 2 H2O + Orthophosphate (R04457, EC 2.5.1.78). Catalysed by 6,7-dimethyl-8-ribityllumazine synthase: DBW_1830.
7) 6,7-Dimethyl-8-(D-ribityl)lumazine <=> Riboflavin. 2 6,7-Dimethyl-8-(D-ribityl)lumazine <=> Riboflavin + 5-Amino-6-(1-D-ribitylamino)uracil (R00066, EC 2.5.1.9). Catalysed by riboflavin synthase: DBW_1828.
8) Riboflavin <=> FMN. ATP + Riboflavin <=> ADP + FMN (R00549, EC 2.7.1.26). Catalysed by riboflavin kinase / FMN adenylyltransferase: DBW_1440.
9) FMN <=> FAD. ATP + FMN <=> Diphosphate + FAD (R00161, EC 2.7.7.2). Catalysed by riboflavin kinase / FMN adenylyltransferase: DBW_1440.

## Reaction sequence 53
1) ADP <=> dADP. dADP + Thioredoxin disulfide + H2O <=> Thioredoxin + ADP (R02017, EC 1.17.4.1). Catalysed by ribonucleoside-diphosphate reductase alpha chain: DBW_2074.
2) dADP <=> dATP. ATP + dADP <=> ADP + dATP (R01137, EC 2.7.4.6). Catalysed by nucleoside-diphosphate kinase: DBW_1596.
3) New starting compound: GDP <=> dGDP. dGDP + Thioredoxin disulfide + H2O <=> GDP + Thioredoxin (R02019, EC 1.17.4.1). Catalysed by ribonucleoside-diphosphate reductase alpha chain: DBW_2074.
4) dGDP <=> dGTP. ATP + dGDP <=> ADP + dGTP (R01857, EC 2.7.4.6). Catalysed by nucleoside-diphosphate kinase: DBW_1596.
5) New starting compound: CDP <=> dCDP. dCDP + Thioredoxin disulfide + H2O <=> Thioredoxin + CDP (R02024, EC 1.17.4.1). Catalysed by ribonucleoside-diphosphate reductase alpha chain: DBW_2074.
6) dCDP <=> dCTP. ATP + dCDP <=> ADP + dCTP (R02326, EC 2.7.4.6). Catalysed by nucleoside-diphosphate kinase: DBW_1596.
7) New starting compound: UDP <=> dUDP. dUDP + Thioredoxin disulfide + H2O <=> Thioredoxin + UDP (R02018, EC 1.17.4.1). Catalysed by ribonucleoside-diphosphate reductase alpha chain: DBW_2074.
8) dUDP <=> dUTP. ATP + dUDP <=> ADP + dUTP (R02331, EC 2.7.4.6). Catalysed by nucleoside-diphosphate kinase: DBW_1596.

## Reaction sequence 54 (genes listed for only part of it)
1) D-Glyceraldehyde 3-phosphate + Pyruvate <=> 1-Deoxy-D-xylulose 5-phosphate. Pyruvate + D-Glyceraldehyde 3-phosphate <=> 1-Deoxy-D-xylulose 5-phosphate + CO2 (R05636, EC 2.2.1.7). Catalysed by 1-deoxy-D-xylulose-5-phosphate synthase: DBW_2425.
2) 1-Deoxy-D-xylulose 5-phosphate <=> 2-C-Methyl-D-erythritol 4-phosphate. 2-C-Methyl-D-erythritol 4-phosphate + NADP+ <=> 1-Deoxy-D-xylulose 5-phosphate + NADPH + H+ (R05688, EC 1.1.1.267). Catalysed by 1-deoxy-D-xylulose-5-phosphate reductoisomerase: DBW_2202.
3) 2-C-Methyl-D-erythritol 4-phosphate <=> 4-(Cytidine 5'-diphospho)-2-C-methyl-D-erythritol. 2-C-Methyl-D-erythritol 4-phosphate + CTP <=> 4-(Cytidine 5'-diphospho)-2-C-methyl-D-erythritol + Diphosphate (R05633, EC 2.7.7.60). Catalysed by 2-C-methyl-D-erythritol 4-phosphate cytidylyltransferase: DBW_0389.
4) 4-(Cytidine 5'-diphospho)-2-C-methyl-D-erythritol <=> 2-Phospho-4-(cytidine 5'-diphospho)-2-C-methyl-D-erythritol. 4-(Cytidine 5'-diphospho)-2-C-methyl-D-erythritol + ATP <=> 2-Phospho-4-(cytidine 5'-diphospho)-2-C-methyl-D-erythritol + ADP (R05634, EC 2.7.1.148). Catalysed by 4-diphosphocytidyl-2-C-methyl-D-erythritol kinase: DBW_1284.
5) 2-Phospho-4-(cytidine 5'-diphospho)-2-C-methyl-D-erythritol <=> 2-C-Methyl-D-erythritol 2,4-cyclodiphosphate. 2-Phospho-4-(cytidine 5'-diphospho)-2-C-methyl-D-erythritol <=> 2-C-Methyl-D-erythritol 2,4-cyclodiphosphate + CMP (R05637, EC 4.6.1.12). Catalysed by 2-C-methyl-D-erythritol 2,4-cyclodiphosphate synthase: DBW_0390.
6) 2-C-Methyl-D-erythritol 2,4-cyclodiphosphate <=> 1-Hydroxy-2-methyl-2-butenyl 4-diphosphate. 2-C-Methyl-D-erythritol 2,4-cyclodiphosphate + 2 Reduced ferredoxin <=> 1-Hydroxy-2-methyl-2-butenyl 4-diphosphate + H2O + 2 Oxidized ferredoxin (R08689, EC 1.17.7.1). Catalysed by (E)-4-hydroxy-3-methylbut-2-enyl-diphosphate synthase: DBW_2956. Alternatively: 1-Hydroxy-2-methyl-2-butenyl 4-diphosphate + H2O + Oxidized flavodoxin <=> 2-C-Methyl-D-erythritol 2,4-cyclodiphosphate + Reduced flavodoxin (R10859, EC 1.17.7.3). Catalysed by (E)-4-hydroxy-3-methylbut-2-enyl-diphosphate synthase: DBW_2956.
7) 1-Hydroxy-2-methyl-2-butenyl 4-diphosphate <=> Isopentenyl diphosphate. 1-Hydroxy-2-methyl-2-butenyl 4-diphosphate + 2 Reduced ferredoxin + 2 H+ <=> Isopentenyl diphosphate + 2 Oxidized ferredoxin + H2O (R05884, EC 1.17.7.4). Catalysed by 4-hydroxy-3-methylbut-2-en-1-yl diphosphate reductase: DBW_2162.
8) Isopentenyl diphosphate <=> Dimethylallyl diphosphate. Reaction R01123. No gene is listed for this step.

## Reaction sequence 55 (genes listed for only part of it)
1) L-Glutamyl-tRNA(Glu) <=> (S)-4-Amino-5-oxopentanoate. Reaction R04109 (DBW_3489), as in step 1 of reaction sequence 11.
2) (S)-4-Amino-5-oxopentanoate <=> 5-Aminolevulinate. Reaction R02272 (DBW_0440), as in step 2 of reaction sequence 11.
3) 5-Aminolevulinate <=> Porphobilinogen. Reaction R00036 (DBW_3447), as in step 3 of reaction sequence 11.
4) Porphobilinogen <=> Hydroxymethylbilane. Reaction R00084 (DBW_3488), as in step 4 of reaction sequence 11.
5) Hydroxymethylbilane <=> Uroporphyrinogen III. Reaction R03165 (DBW_3487), as in step 5 of reaction sequence 11.
6) Uroporphyrinogen III <=> Coproporphyrinogen III. Reaction R03197 (DBW_0172, DBW_1051), as in step 7 of reaction sequence 51.
7) Coproporphyrinogen III <=> Coproporphyrin III. Coproporphyrinogen III + 3 Oxygen <=> Coproporphyrin III + 3 Hydrogen peroxide (R04178, EC 1.3.3.15). Catalysed by protoporphyrinogen/coproporphyrinogen III oxidase: DBW_1069.
8) Coproporphyrin III <=> Fe-coproporphyrin III. Fe-coproporphyrin III + 2 H+ <=> Coproporphyrin III + Fe2+ (R11329, EC 4.99.1.9). Catalysed by protoporphyrin/coproporphyrin ferrochelatase: DBW_1058.
9) Fe-coproporphyrin III <=> Heme. Reaction R11522. No gene is listed for this step.

## Reaction sequence 56 (genes listed for only part of it)
1) Sulfur-carrier protein <=> Adenylyl-[sulfur-carrier protein]. Sulfur-carrier protein + ATP <=> Adenylyl-[sulfur-carrier protein] + Diphosphate (R07459, EC 2.7.7.73). Catalysed by sulfur carrier protein ThiS adenylyltransferase: DBW_1048.
2) Adenylyl-[sulfur-carrier protein] <=> Thiocarboxy-[sulfur-carrier protein]. Reaction R07461. No gene is listed for this step.
3) New starting compound: L-Tyrosine <=> Iminoglycine. L-Tyrosine + S-Adenosyl-L-methionine + Reduced acceptor <=> Iminoglycine + 4-Cresol + 5'-Deoxyadenosine + L-Methionine + Acceptor (R10246, EC 4.1.99.19). Catalysed by 2-iminoacetate synthase: thiH (DBW_1045).
4) 1-Deoxy-D-xylulose 5-phosphate + Iminoglycine + Thiocarboxy-[sulfur-carrier protein] <=> 2-[(2R,5Z)-2-Carboxy-4-methylthiazol-5(2H)-ylidene]ethyl phosphate. 1-Deoxy-D-xylulose 5-phosphate + Iminoglycine + Thiocarboxy-[sulfur-carrier protein] <=> 2-[(2R,5Z)-2-Carboxy-4-methylthiazol-5(2H)-ylidene]ethyl phosphate + Sulfur-carrier protein + 2 H2O (R10247, EC 2.8.1.10). Catalysed by thiazole synthase: DBW_1046.
5) 2-[(2R,5Z)-2-Carboxy-4-methylthiazol-5(2H)-ylidene]ethyl phosphate <=> 2-(2-Carboxy-4-methylthiazol-5-yl)ethyl phosphate. Reaction R09977. No gene is listed for this step.
6) New starting compound: Aminoimidazole ribotide <=> 4-Amino-2-methyl-5-(phosphooxymethyl)pyrimidine. Aminoimidazole ribotide + S-Adenosyl-L-methionine <=> 4-Amino-2-methyl-5-(phosphooxymethyl)pyrimidine + 5'-Deoxyadenosine + L-Methionine + Formate + CO (R03472, EC 4.1.99.17). Catalysed by phosphomethylpyrimidine synthase: DBW_2862.
7) 4-Amino-2-methyl-5-(phosphooxymethyl)pyrimidine <=> 4-Amino-5-hydroxymethyl-2-methylpyrimidine diphosphate. Reaction R04509 (DBW_2861), as in step 3 of reaction sequence 34.
8) 4-Amino-5-hydroxymethyl-2-methylpyrimidine diphosphate + 2-(2-Carboxy-4-methylthiazol-5-yl)ethyl phosphate <=> Thiamin monophosphate. 4-Amino-5-hydroxymethyl-2-methylpyrimidine diphosphate + 2-(2-Carboxy-4-methylthiazol-5-yl)ethyl phosphate <=> Thiamin monophosphate + Diphosphate + CO2 (R10712, EC 2.5.1.3). Catalysed by thiamine-phosphate pyrophosphorylase: DBW_1044; hydroxymethylpyrimidine kinase / phosphomethylpyrimidine kinase / thiamine-phosphate diphosphorylase: DBW_2861.
9) Thiamin monophosphate <=> Thiamin diphosphate. ATP + Thiamin monophosphate <=> ADP + Thiamin diphosphate (R00617, EC 2.7.4.16). Catalysed by thiamine-monophosphate kinase: DBW_3567.

## Reaction sequence 57 (genes listed for only part of it)
1) Uroporphyrinogen III <=> Precorrin 2. Reaction R03194 (DBW_3487), as in step 6 of reaction sequence 11.
2) Precorrin 2 <=> Precorrin 3A. S-Adenosyl-L-methionine + Precorrin 2 <=> S-Adenosyl-L-homocysteine + Precorrin 3A + H+ (R03948, EC 2.1.1.130). Catalysed by precorrin-2/cobalt-factor-2 C20-methyltransferase: DBW_3092.
3) Precorrin 3A <=> Precorrin 3B. Reaction R05217. No gene is listed for this step.
4) Precorrin 3B <=> Precorrin 4. Reaction R05180. No gene is listed for this step.
5) Precorrin 4 <=> Precorrin 5. S-Adenosyl-L-methionine + Precorrin 4 <=> S-Adenosyl-L-homocysteine + Precorrin 5 (R05181, EC 2.1.1.133). Catalysed by precorrin-4/cobalt-precorrin-4 C11-methyltransferase: DBW_1803, DBW_3087.
6) Precorrin 5 <=> Precorrin 6X. Reaction R05219. No gene is listed for this step.
7) Precorrin 6X <=> Precorrin 6Y. Reaction R05150. No gene is listed for this step.
8) Precorrin 6Y <=> Precorrin 8X. 2 S-Adenosyl-L-methionine + Precorrin 6Y <=> 2 S-Adenosyl-L-homocysteine + Precorrin 8X + CO2 (R05149, EC 2.1.1.132). Catalysed by precorrin-6B C5,15-methyltransferase / cobalt-precorrin-6B C5,C15-methyltransferase: DBW_3093.
9) Precorrin 8X <=> Hydrogenobyrinate (R05177, EC 5.4.99.61). Catalysed by precorrin-8X/cobalt-precorrin-8 methylmutase: DBW_3099.
10) Hydrogenobyrinate <=> Hydrogenobyrinate a,c diamide. Hydrogenobyrinate + 2 L-Glutamine + 2 ATP + 2 H2O <=> Hydrogenobyrinate a,c diamide + 2 Orthophosphate + 2 L-Glutamate + 2 ADP (R05224, EC 6.3.5.9). Catalysed by cobyrinic acid a,c-diamide synthase: DBW_3102.
11) Hydrogenobyrinate a,c diamide <=> Cob(II)yrinate a,c diamide. Hydrogenobyrinate a,c diamide + Cobalt ion + ATP + H2O <=> Cob(II)yrinate a,c diamide + Orthophosphate + ADP + H+ (R05227, EC 6.6.1.2). Catalysed by cobaltochelatase CobS: DBW_0325; cobaltochelatase CobT: DBW_0328.

## Reaction sequence 58 (genes listed for only part of it)
1) Glycine <=> L-Serine. 5,10-Methylenetetrahydrofolate + Glycine + H2O <=> Tetrahydrofolate + L-Serine (R00945, EC 2.1.2.1). Catalysed by glycine hydroxymethyltransferase: DBW_1824.
2) L-Serine <=> Hydroxypyruvate. Reaction R00588. No gene is listed for this step.
3) Hydroxypyruvate <=> D-Glycerate. D-Glycerate + NAD+ <=> Hydroxypyruvate + NADH + H+ (R01388, EC 1.1.1.29, 1.1.1.81). Catalysed by glycerate dehydrogenase: DBW_1021; glyoxylate/hydroxypyruvate reductase: DBW_0694.
4) D-Glycerate <=> 2-Phospho-D-glycerate. D-Glycerate + ATP <=> 2-Phospho-D-glycerate + ADP (R08572, EC 2.7.1.165). Catalysed by glycerate 2-kinase: ttuD (DBW_1084).
5) 2-Phospho-D-glycerate <=> Phosphoenolpyruvate. Reaction R00658 (DBW_2354), as in step 2 of reaction sequence 5.
6) Phosphoenolpyruvate <=> Oxaloacetate. Reaction R00345 (ppc), as in step 3 of reaction sequence 45.
7) Oxaloacetate <=> (S)-Malate. Reaction R00342 (DBW_1361), as in step 10 of reaction sequence 3.
8) (S)-Malate <=> L-Malyl-CoA. Reaction R01256. No gene is listed for this step.
9) L-Malyl-CoA <=> Glyoxylate. Reaction R00473. No gene is listed for this step.
10) Glyoxylate <=> Glycine. Reaction R00588. No gene is listed for this step.

## Reaction sequence 59
1) L-Glutamine <=> Carbamoyl phosphate. 2 ATP + L-Glutamine + HCO3- + H2O <=> 2 ADP + Orthophosphate + L-Glutamate + Carbamoyl phosphate (R00575, EC 6.3.5.5). Catalysed by carbamoyl-phosphate synthase large subunit: DBW_1939; carbamoyl-phosphate synthase small subunit: DBW_1940.
2) Carbamoyl phosphate <=> N-Carbamoyl-L-aspartate. Carbamoyl phosphate + L-Aspartate <=> Orthophosphate + N-Carbamoyl-L-aspartate (R01397, EC 2.1.3.2). Catalysed by aspartate carbamoyltransferase catalytic subunit: DBW_1942.
3) N-Carbamoyl-L-aspartate <=> (S)-Dihydroorotate. (S)-Dihydroorotate + H2O <=> N-Carbamoyl-L-aspartate (R01993, EC 3.5.2.3). Catalysed by dihydroorotase: DBW_1941.
4) (S)-Dihydroorotate <=> Orotate. (S)-Dihydroorotate + NAD+ <=> Orotate + H+ + NADH (R01869, EC 1.3.1.14). Catalysed by dihydroorotate dehydrogenase electron transfer subunit: DBW_2289; dihydroorotate dehydrogenase (NAD+) catalytic subunit: DBW_2288.
5) Orotate + 5-Phospho-alpha-D-ribose 1-diphosphate <=> Orotidine 5'-phosphate. Orotidine 5'-phosphate + Diphosphate <=> Orotate + 5-Phospho-alpha-D-ribose 1-diphosphate (R01870, EC 2.4.2.10). Catalysed by orotate phosphoribosyltransferase: DBW_1747.
6) Orotidine 5'-phosphate <=> UMP. Orotidine 5'-phosphate <=> UMP + CO2 (R00965, EC 4.1.1.23). Catalysed by orotidine-5'-phosphate decarboxylase: DBW_1095.

## Reaction sequence 60 (genes listed for only part of it)
1) L-Leucine <=> 4-Methyl-2-oxopentanoate. L-Leucine + 2-Oxoglutarate <=> 4-Methyl-2-oxopentanoate + L-Glutamate (R01090, EC 2.6.1.42). Catalysed by branched-chain amino acid aminotransferase: DBW_0791.
2) 4-Methyl-2-oxopentanoate + Enzyme N6-(lipoyl)lysine => [Dihydrolipoyllysine-residue (2-methylpropanoyl)transferase] S-(3-methylbutanoyl)dihydrolipoyllysine. Reaction R07601 then R07602. No gene is listed for this step.
3) [Dihydrolipoyllysine-residue (2-methylpropanoyl)transferase] S-(3-methylbutanoyl)dihydrolipoyllysine <=> 3-Methylbutanoyl-CoA + Enzyme N6-(dihydrolipoyl)lysine. Reaction R04097. No gene is listed for this step.
4) Enzyme N6-(dihydrolipoyl)lysine <=> Enzyme N6-(lipoyl)lysine. Reaction R07618 (DBW_1236), as in step 6 of reaction sequence 3.
5) From the product of step 3: 3-Methylbutanoyl-CoA <=> 3-Methylcrotonyl-CoA. 3-Methylbutanoyl-CoA + FAD <=> 3-Methylcrotonyl-CoA + FADH2 (R04095, EC 1.3.8.4). Catalysed by isovaleryl-CoA dehydrogenase: acdA_2 (DBW_0050).
6) 3-Methylcrotonyl-CoA <=> 3-Methylglutaconyl-CoA. ATP + 3-Methylcrotonyl-CoA + HCO3- <=> ADP + Orthophosphate + 3-Methylglutaconyl-CoA (R04138, EC 6.4.1.4). Catalysed by 3-methylcrotonyl-CoA carboxylase alpha subunit: DBW_0055; 3-methylcrotonyl-CoA carboxylase beta subunit: DBW_0053.
7) 3-Methylglutaconyl-CoA <=> (S)-3-Hydroxy-3-methylglutaryl-CoA. (S)-3-Hydroxy-3-methylglutaryl-CoA <=> 3-Methylglutaconyl-CoA + H2O (R02085, EC 4.2.1.18). Catalysed by methylglutaconyl-CoA hydratase: DBW_0054.
8) (S)-3-Hydroxy-3-methylglutaryl-CoA <=> Acetoacetate. (S)-3-Hydroxy-3-methylglutaryl-CoA <=> Acetyl-CoA + Acetoacetate (R01360, EC 4.1.3.4). Catalysed by hydroxymethylglutaryl-CoA lyase: DBW_0056.

## Reaction sequence 61
1) UDP <=> dUDP. Reaction R02018 (DBW_2074), as in step 7 of reaction sequence 53.
2) dUDP <=> dUTP. Reaction R02331 (DBW_1596), as in step 8 of reaction sequence 53.
3) dUTP <=> dUMP. dUTP + H2O <=> dUMP + Diphosphate (R02100, EC 3.6.1.23). Catalysed by dUTP diphosphatase: DBW_1730.
4) dUMP <=> dTMP. 5,10-Methylenetetrahydrofolate + dUMP + NADPH + H+ <=> Tetrahydrofolate + dTMP + NADP+ (R06613, EC 2.1.1.148). Catalysed by thymidylate synthase (FAD): DBW_3273.
5) dTMP <=> dTDP. ATP + dTMP <=> ADP + dTDP (R02094, EC 2.7.4.9). Catalysed by dTMP kinase: DBW_1631.
6) dTDP <=> dTTP. ATP + dTDP <=> ADP + dTTP (R02093, EC 2.7.4.6). Catalysed by nucleoside-diphosphate kinase: DBW_1596.

## Reaction sequence 62
1) L-Valine <=> 3-Methyl-2-oxobutanoic acid. Reaction R01214 (DBW_0791), as in step 5 of reaction sequence 4.
2) 3-Methyl-2-oxobutanoic acid <=> 2-Dehydropantoate. 5,10-Methylenetetrahydrofolate + 3-Methyl-2-oxobutanoic acid + H2O <=> Tetrahydrofolate + 2-Dehydropantoate (R01226, EC 2.1.2.11). Catalysed by 3-methyl-2-oxobutanoate hydroxymethyltransferase: DBW_2049.
3) 2-Dehydropantoate <=> (R)-Pantoate. (R)-Pantoate + NADP+ <=> 2-Dehydropantoate + NADPH + H+ (R02472, EC 1.1.1.169). Catalysed by 2-dehydropantoate 2-reductase: DBW_1254.
4) New starting compound: L-Aspartate <=> beta-Alanine. L-Aspartate <=> beta-Alanine + CO2 (R00489, EC 4.1.1.15). Catalysed by glutamate decarboxylase: DBW_2047.
5) (R)-Pantoate + beta-Alanine <=> Pantothenate. ATP + (R)-Pantoate + beta-Alanine <=> AMP + Diphosphate + Pantothenate (R02473, EC 6.3.2.1). Catalysed by pantoate--beta-alanine ligase: DBW_2048.

## Reaction sequence 63 (genes listed for only part of it)
1) CO2 <=> CO. CO + H2O + 2 Oxidized ferredoxin <=> CO2 + 2 Reduced ferredoxin + 2 H+ (R07157, EC 1.2.7.4). Catalysed by anaerobic carbon-monoxide dehydrogenase catalytic subunit: DBW_0138.
2) From the substrate of step 1: CO2 <=> Formate. Formate + NADP+ <=> CO2 + NADPH + H+ (R00134, EC 1.17.1.10). Catalysed by formate dehydrogenase (NADP+) alpha subunit: DBW_0667; formate dehydrogenase (NADP+) beta subunit: DBW_0666.
3) Formate + Tetrahydrofolate <=> 10-Formyltetrahydrofolate. Reaction R00943. No gene is listed for this step.
4) 10-Formyltetrahydrofolate <=> 5,10-Methenyltetrahydrofolate. 5,10-Methenyltetrahydrofolate + H2O <=> 10-Formyltetrahydrofolate + H+ (R01655, EC 3.5.4.9). Catalysed by methylenetetrahydrofolate dehydrogenase (NADP+) / methenyltetrahydrofolate cyclohydrolase: DBW_2740.
5) 5,10-Methenyltetrahydrofolate <=> 5,10-Methylenetetrahydrofolate. 5,10-Methylenetetrahydrofolate + NADP+ <=> 5,10-Methenyltetrahydrofolate + NADPH (R01220, EC 1.5.1.5). Catalysed by methylenetetrahydrofolate dehydrogenase (NADP+) / methenyltetrahydrofolate cyclohydrolase: DBW_2740.
6) 5,10-Methylenetetrahydrofolate <=> 5-Methyltetrahydrofolate. 5-Methyltetrahydrofolate + NAD+ <=> 5,10-Methylenetetrahydrofolate + NADH + H+ (R07168, EC 1.5.1.54). Catalysed by methylenetetrahydrofolate reductase (NADH): DBW_2738; methionine synthase / methylenetetrahydrofolate reductase (NADH): DBW_0663.
7) CO + 5-Methyltetrahydrofolate => Tetrahydrofolate + Acetyl-CoA. Reaction R02289 then R08433 or R10243. No gene is listed for this step.

## Reaction sequence 64 (genes listed for only part of it)
1) Oxaloacetate + Propanoyl-CoA <=> 2-Methylcitrate. Reaction R00931. No gene is listed for this step.
2) 2-Methylcitrate <=> 2-Methyl-trans-aconitate. Reaction R11263. No gene is listed for this step.
3) 2-Methyl-trans-aconitate <=> (Z)-But-2-ene-1,2,3-tricarboxylate. Reaction R11264. No gene is listed for this step.
4) (Z)-But-2-ene-1,2,3-tricarboxylate <=> (2S,3R)-3-Hydroxybutane-1,2,3-tricarboxylate. (2S,3R)-3-Hydroxybutane-1,2,3-tricarboxylate <=> (Z)-But-2-ene-1,2,3-tricarboxylate + H2O (R04425, EC 4.2.1.99). Catalysed by aconitate hydratase 2 / 2-methylisocitrate dehydratase: DBW_1387; aconitate hydratase A / 2-methylisocitrate dehydratase: DBW_3160, DBW_3162.
5) (2S,3R)-3-Hydroxybutane-1,2,3-tricarboxylate <=> Succinate. (2S,3R)-3-Hydroxybutane-1,2,3-tricarboxylate <=> Pyruvate + Succinate (R00409, EC 4.1.3.30). Catalysed by isocitrate/methylisocitrate lyase: icl.
6) Succinate <=> Fumarate. Reaction R02164 (DBW_2360, DBW_2359, DBW_2361), as in step 8 of reaction sequence 3.
7) Fumarate <=> (S)-Malate. Reaction R01082 (DBW_2124, DBW_0521), as in step 9 of reaction sequence 3.
8) (S)-Malate <=> Oxaloacetate. Reaction R00342 (DBW_1361), as in step 10 of reaction sequence 3.

## Reaction sequence 65 (genes listed for only part of it)
1) Sedoheptulose 7-phosphate <=> D-glycero-beta-D-manno-Heptose 7-phosphate (R05645, EC 5.3.1.28). Catalysed by D-sedoheptulose 7-phosphate isomerase: DBW_2320, DBW_3492.
2) D-glycero-beta-D-manno-Heptose 7-phosphate <=> D-glycero-beta-D-manno-Heptose 1,7-bisphosphate. ATP + D-glycero-beta-D-manno-Heptose 7-phosphate <=> ADP + D-glycero-beta-D-manno-Heptose 1,7-bisphosphate (R05646, EC 2.7.1.167). Catalysed by D-beta-D-heptose 7-phosphate kinase / D-beta-D-heptose 1-phosphate adenosyltransferase: DBW_2318.
3) D-glycero-beta-D-manno-Heptose 1,7-bisphosphate <=> D-glycero-beta-D-manno-Heptose 1-phosphate. D-glycero-beta-D-manno-Heptose 1,7-bisphosphate + H2O <=> D-glycero-beta-D-manno-Heptose 1-phosphate + Orthophosphate (R05647, EC 3.1.3.82). Catalysed by D-glycero-D-manno-heptose 1,7-bisphosphate phosphatase: DBW_2315.
4) D-glycero-beta-D-manno-Heptose 1-phosphate <=> ADP-D-glycero-beta-D-manno-heptose. ATP + D-glycero-beta-D-manno-Heptose 1-phosphate <=> Diphosphate + ADP-D-glycero-beta-D-manno-heptose (R05644, EC 2.7.7.70). Catalysed by D-beta-D-heptose 7-phosphate kinase / D-beta-D-heptose 1-phosphate adenosyltransferase: DBW_2318.
5) ADP-D-glycero-beta-D-manno-heptose <=> ADP-L-glycero-beta-D-manno-heptose. Reaction R05176. No gene is listed for this step.

## Reaction sequence 66 (genes listed for only part of it)
1) D-Erythrose 4-phosphate <=> 4-Phospho-D-erythronate. Reaction R01825. No gene is listed for this step.
2) 4-Phospho-D-erythronate <=> 2-Oxo-3-hydroxy-4-phosphobutanoate. Reaction R04210. No gene is listed for this step.
3) 2-Oxo-3-hydroxy-4-phosphobutanoate <=> O-Phospho-4-hydroxy-L-threonine. Reaction R05085. No gene is listed for this step.
4) O-Phospho-4-hydroxy-L-threonine <=> 2-Amino-3-oxo-4-phosphonooxybutyrate. O-Phospho-4-hydroxy-L-threonine + NAD+ <=> 2-Amino-3-oxo-4-phosphonooxybutyrate + NADH + H+ (R05681, EC 1.1.1.262). Catalysed by 4-hydroxythreonine-4-phosphate dehydrogenase: DBW_3645.
5) 2-Amino-3-oxo-4-phosphonooxybutyrate <=> 3-Amino-2-oxopropyl phosphate. 2-Amino-3-oxo-4-phosphonooxybutyrate <=> 3-Amino-2-oxopropyl phosphate + CO2 (R07406, EC 1.1.1.262). Catalysed by 4-hydroxythreonine-4-phosphate dehydrogenase: DBW_3645.
6) 3-Amino-2-oxopropyl phosphate <=> Pyridoxine phosphate. 3-Amino-2-oxopropyl phosphate + 1-Deoxy-D-xylulose 5-phosphate <=> Pyridoxine phosphate + Orthophosphate + 2 H2O (R05838, EC 2.6.99.2). Catalysed by pyridoxine 5-phosphate synthase: DBW_1231.
7) Pyridoxine phosphate <=> Pyridoxal phosphate. Pyridoxine phosphate + Oxygen <=> Hydrogen peroxide + Pyridoxal phosphate (R00278, EC 1.4.3.5). Catalysed by pyridoxamine 5'-phosphate oxidase: pdxH_2 (DBW_0576).

## Reaction sequence 67 (genes listed for only part of it)
1) Pimelate <=> Pimeloyl-CoA. ATP + Pimelate + CoA <=> AMP + Diphosphate + Pimeloyl-CoA (R03209, EC 6.2.1.14). Catalysed by 6-carboxyhexanoate--CoA ligase: bioW (DBW_2418).
2) Pimeloyl-CoA <=> 8-Amino-7-oxononanoate. Reaction R03210. No gene is listed for this step.
3) 8-Amino-7-oxononanoate <=> 7,8-Diaminononanoate. S-Adenosyl-L-methionine + 8-Amino-7-oxononanoate <=> S-Adenosyl-4-methylthio-2-oxobutanoate + 7,8-Diaminononanoate (R03231, EC 2.6.1.62). Catalysed by adenosylmethionine---8-amino-7-oxononanoate aminotransferase: DBW_1916.
4) 7,8-Diaminononanoate <=> Dethiobiotin. ATP + 7,8-Diaminononanoate + CO2 <=> ADP + Orthophosphate + Dethiobiotin (R03182, EC 6.3.3.3). Catalysed by dethiobiotin synthetase: DBW_1917.
5) Dethiobiotin <=> Biotin. Dethiobiotin + Sulfur donor + 2 S-Adenosyl-L-methionine + 2 e- + 2 H+ <=> Biotin + 2 L-Methionine + 2 5'-Deoxyadenosine (R01078, EC 2.8.1.6). Catalysed by biotin synthase: DBW_1918.

## Reaction sequence 68 (genes listed for only part of it)
1) AMP <=> IMP. Reaction R00181. No gene is listed for this step.
2) IMP <=> Inosine. IMP + H2O <=> Inosine + Orthophosphate (R01126, EC 3.1.3.5). Catalysed by 5'/3'-nucleotidase: DBW_1848.
3) From the substrate of step 1: AMP <=> Adenosine. AMP + H2O <=> Adenosine + Orthophosphate (R00183, EC 3.1.3.5). Catalysed by 5'/3'-nucleotidase: DBW_1848.
4) Adenosine <=> Inosine. Adenosine + H2O <=> Inosine + Ammonia (R01560, EC 3.5.4.4). Catalysed by purine-nucleoside/S-methyl-5'-thioadenosine phosphorylase / adenosine deaminase: DBW_3229.
5) Inosine <=> Hypoxanthine. Inosine + Orthophosphate <=> Hypoxanthine + alpha-D-Ribose 1-phosphate (R01863, EC 2.4.2.1). Catalysed by purine-nucleoside phosphorylase: DBW_1605; purine-nucleoside/S-methyl-5'-thioadenosine phosphorylase / adenosine deaminase: DBW_3229; purine/pyrimidine-nucleoside phosphorylase: DBW_0863.
6) Hypoxanthine <=> Xanthine. Reaction R01768 or R01769. No gene is listed for this step.
7) Xanthine <=> Urate. Reaction R02103 or R02107. No gene is listed for this step.

## Reaction sequence 69
1) Chorismate <=> Prephenate (R01715, EC 5.4.99.5). Catalysed by chorismate mutase: DBW_1791; chorismate mutase / prephenate dehydratase: DBW_2166.
2) Prephenate <=> Phenylpyruvate. Prephenate <=> Phenylpyruvate + H2O + CO2 (R01373, EC 4.2.1.51). Catalysed by chorismate mutase / prephenate dehydratase: DBW_2166.
3) Phenylpyruvate <=> L-Phenylalanine. L-Phenylalanine + 2-Oxoglutarate <=> Phenylpyruvate + L-Glutamate (R00694, EC 2.6.1.1, 2.6.1.9). Catalysed by histidinol-phosphate aminotransferase: DBW_0515; aspartate aminotransferase: DBW_2167.

## Reaction sequence 70
1) Chorismate <=> Prephenate. Reaction R01715 (DBW_1791, DBW_2166), as in step 1 of reaction sequence 69.
2) Prephenate <=> 3-(4-Hydroxyphenyl)pyruvate. Prephenate + NAD+ <=> 3-(4-Hydroxyphenyl)pyruvate + CO2 + NADH + H+ (R01728, EC 1.3.1.12). Catalysed by prephenate dehydrogenase: DBW_2165.
3) 3-(4-Hydroxyphenyl)pyruvate <=> L-Tyrosine. L-Tyrosine + 2-Oxoglutarate <=> 3-(4-Hydroxyphenyl)pyruvate + L-Glutamate (R00734, EC 2.6.1.1, 2.6.1.9). Catalysed by histidinol-phosphate aminotransferase: DBW_0515; aspartate aminotransferase: DBW_2167.

## Reaction sequence 71 (genes listed for only part of it)
1) L-Glutamate <=> 4-Aminobutanoate. L-Glutamate <=> 4-Aminobutanoate + CO2 (R00261, EC 4.1.1.15). Catalysed by glutamate decarboxylase: DBW_2047.
2) 4-Aminobutanoate <=> Succinate semialdehyde. Reaction R01648 or R10178. No gene is listed for this step.
3) Succinate semialdehyde <=> Succinate. Succinate semialdehyde + NAD+ + H2O <=> Succinate + NADH + H+ (R00713, EC 1.2.1.16). Catalysed by succinate-semialdehyde dehydrogenase / glutarate-semialdehyde dehydrogenase: DBW_1343, DBW_1562. Alternatively: Succinate semialdehyde + NADP+ + H2O <=> Succinate + NADPH + H+ (R00714, EC 1.2.1.16, 1.2.1.79). Catalysed by succinate-semialdehyde dehydrogenase / glutarate-semialdehyde dehydrogenase: DBW_1343, DBW_1562.

## Reaction sequence 72
1) Dimethylallyl diphosphate + Isopentenyl diphosphate <=> Geranyl diphosphate. Dimethylallyl diphosphate + Isopentenyl diphosphate <=> Diphosphate + Geranyl diphosphate (R01658, EC 2.5.1.1). Catalysed by geranylgeranyl diphosphate synthase, type II: DBW_2426.

This pathway is Metabolic pathways - Desulfuromonas sp. DDH964.
KEGG pathway deu01100
